Valine, leucine and isoleucine degradation in Bifidobacterium bifidum
Subsystem of 1681.0 (lanl/friendlyNets), a genome-scale metabolic model of Bifidobacterium bifidum. It holds 4 reactions and 2 genes.
The model file names no subsystems; reactions are grouped by the subsystem or pathway that their identifiers have in BiGG, VMH, KEGG or MetaCyc, so a group may be only a fragment of its pathway.

1. Propanoyl-CoA:carbon-dioxide ligase (ADP-forming), EC 6.4.1.3
   Propionyl-CoA + ATP + H2CO3 => D-methylmalonyl-CoA + ADP + Phosphate + H+  (cytosol)
   Genes: WP_013390270.1

2. L-Isoleucine:2-oxoglutarate aminotransferase, EC 2.6.1.42
   L-Isoleucine + 2-Oxoglutarate <=> 3MOP + L-Glutamate  (cytosol)
   Genes: WP_003812920.1

3. L-Valine:2-oxoglutarate aminotransferase, EC 2.6.1.42, 2.6.1.6
   2-Oxoglutarate + L-Valine <=> L-Glutamate + 3-Methyl-2-oxobutanoate  (cytosol)
   Genes: WP_003812920.1

4. L-Leucine:2-oxoglutarate aminotransferase, EC 2.6.1.42, 2.6.1.6, 2.6.1.67
   2-Oxoglutarate + L-Leucine <=> 4MOP + L-Glutamate  (cytosol)
   Genes: WP_003812920.1

Genes: WP_013390270.1, WP_003812920.1